Reactions with no subsystem in an organism or community that the file does not name (part 2 of 15)
Subsystem of gmx (ericamanga/SoybeanSeedModel), a genome-scale metabolic model of an organism or community that the file does not name. It holds 2669 reactions and 6126 genes.

- H+ + NADH + a trans-delta;2-decenoyl-[acp] -> NAD+ + a decanoyl-[acp] in the plastid. trans-delta;2-decenoyl-[acp]-reductase, encoded by GLYMA.12G027300 or GLYMA.11G101400 or GLYMA.08G345900 or GLYMA.18G156100.
- H+ + a malonyl-[acp] + a decanoyl-[acp] -> CARBON-DIOXIDE_p + a holo-[acyl-carrier protein] + a 3-oxo-dodecanoyl-[acp] in the plastid. 3-oxo-dodecanoyl-[acyl-carrier protein] synthase, encoded by GLYMA.05G129600 or GLYMA.08G084300 or GLYMA.18G270400.
- NADPH + H+ + a 3-oxo-dodecanoyl-[acp] -> NADP + a (R)-3-hydroxydodecanoyl-[acp] in the plastid. 3-oxo-dodecanoyl-[acyl-carrier protein] reductase, no gene assigned.
- a (R)-3-hydroxydodecanoyl-[acp] -> H2O + a trans dodec-2-enoyl-[acp] in the plastid. 3-hydroxydodecanoyl-[acyl-carrier protein] dehydratase, no gene assigned.
- H+ + NADH + a trans dodec-2-enoyl-[acp] -> NAD+ + a dodecanoyl-[acp] in the plastid. trans dodec-2-enoyl-[acp] reductase, encoded by GLYMA.12G027300 or GLYMA.11G101400 or GLYMA.08G345900 or GLYMA.18G156100.
- H2O + a dodecanoyl-[acp] -> H+ + a holo-[acyl-carrier protein] + ddca in the plastid. 3_1_2_21_RXN_p, no gene assigned.
- H+ + a malonyl-[acp] + a dodecanoyl-[acp] -> CARBON-DIOXIDE_p + a holo-[acyl-carrier protein] + a 3-oxo-myristoyl-[acp] in the plastid. beta;-ketoacyl-acyl-carrier-protein synthase I, encoded by GLYMA.05G129600 or GLYMA.08G084300 or GLYMA.18G270400.
- NADPH + H+ + a 3-oxo-myristoyl-[acp] -> NADP + an (3R)-3-hydroxymyristoyl-[acp] in the plastid. 3-oxo-meristoyl-[acyl-carrier protein] reductase, no gene assigned.
- an (3R)-3-hydroxymyristoyl-[acp] -> H2O + a trans tetradec-2-enoyl-[acp] in the plastid. 3-hydroxymyristoyl-[acyl-carrier protein] dehydratase, no gene assigned.
- H+ + NADH + a trans tetradec-2-enoyl-[acp] -> NAD+ + a myristoyl-[acp] in the plastid. trans tetradec-2-enoyl-[acp] reductase, encoded by GLYMA.12G027300 or GLYMA.11G101400 or GLYMA.08G345900 or GLYMA.18G156100.
- H2O + a myristoyl-[acp] -> H+ + a holo-[acyl-carrier protein] + CPD-7836_p in the plastid. RXN_10727_p, encoded by GLYMA.03G002300.
- H+ + a malonyl-[acp] + a myristoyl-[acp] -> CARBON-DIOXIDE_p + a holo-[acyl-carrier protein] + a 3-oxo-palmitoyl-[acp] in the plastid. 3-oxo-palmitoyl-[acyl-carrier protein] synthase, encoded by GLYMA.05G129600 or GLYMA.08G084300 or GLYMA.18G270400.
- NADPH + H+ + a 3-oxo-palmitoyl-[acp] -> NADP + an (R)-3-hydroxypalmitoyl-[acp] in the plastid. 3-oxo-palmitoyl-[acyl-carrier protein] reductase, no gene assigned.
- an (R)-3-hydroxypalmitoyl-[acp] -> H2O + a trans hexadecenoyl-[acp] in the plastid. 3-hydroxypalmitoyl-[acyl-carrier-protein] dehydratase, no gene assigned.
- H+ + NADH + a trans hexadecenoyl-[acp] -> NAD+ + a palmitoyl-[acp] in the plastid. trans hexadecenoyl-[acp] reductase, encoded by GLYMA.12G027300 or GLYMA.11G101400 or GLYMA.08G345900 or GLYMA.18G156100.
- H2O + a palmitoyl-[acp] -> H+ + a holo-[acyl-carrier protein] + Palmitate in the plastid. RXN-9549, encoded by GLYMA.03G002300.
- H+ + malonyl-CoA + a palmitoyl-[acp] -> CARBON-DIOXIDE_p + CoA + 3-oxo-stearoyl-ACPs_p in the plastid. RXN_9632_p, no gene assigned.
- NADPH + H+ + 3-oxo-stearoyl-ACPs_p -> NADP + R-3-hydroxystearoyl-ACPs_p in the plastid. RXN_9633_p, no gene assigned.
- R-3-hydroxystearoyl-ACPs_p -> H2O + Octadec-2-enoyl-ACPs_p in the plastid. RXN_9634_p, no gene assigned.
- H+ + NADH + Octadec-2-enoyl-ACPs_p -> NAD+ + Stearoyl-ACPs_p in the plastid. RXN_9635_p, encoded by GLYMA.12G027300 or GLYMA.11G101400 or GLYMA.08G345900 or GLYMA.18G156100.
- 2 a reduced ferredoxin + 2 H+ + oxygen + Stearoyl-ACPs_p -> 2 an oxidized ferredoxin + 2 H2O + Oleoyl-ACPs_p in the plastid. RXN_7903_p, no gene assigned.
- H2O + Oleoyl-ACPs_p -> H+ + a holo-[acyl-carrier protein] + OLEATE-CPD_p in the plastid. 3_1_2_14_RXN_p, encoded by GLYMA.08G349200 or GLYMA.17G120400 or GLYMA.06G168000 or GLYMA.05G012300 or GLYMA.04G151600 or GLYMA.06G168100 or GLYMA.06G211300 or GLYMA.04G197400 or GLYMA.20G122900 or GLYMA.04G197500 or GLYMA.10G268200 or GLYMA.18G167300.
- 2 a reduced ferredoxin + 2 H+ + Oleoyl-ACPs_p + oxygen -> 2 an oxidized ferredoxin + 2 H2O + Linoleoyl-ACPs_p in the plastid. Linoleoyl_ACP_desaturase_p, no gene assigned.
- H2O + Linoleoyl-ACPs_p -> H+ + a holo-[acyl-carrier protein] + Linoleate in the plastid. Linoleoyl-ACP-hydrolase, no gene assigned.
- H2O + Stearoyl-ACPs_p -> H+ + a holo-[acyl-carrier protein] + stearate in the plastid. RXN_9548_p, no gene assigned.
- NADH + CHLOROPHYLL-B_p -> NAD+ + 71-hydroxychlorophyll a in the plastid. RXN-7678, encoded by GLYMA.15G215900 or GLYMA.07G085700 or GLYMA.09G191200.
- DELTA3-ISOPENTENYL-PP_p + geranyl diphosphate -> diphosphate + (2E,6E)-farnesyl diphosphate in the plastid. FPPSYN-RXN, encoded by GLYMA.09G015600 or GLYMA.20G047100 or GLYMA.04G177500 or GLYMA.15G121400 or GLYMA.11G197200.
- DELTA3-ISOPENTENYL-PP_p + dimethylallyl diphosphate -> diphosphate + geranyl diphosphate in the plastid. GPPSYN-RXN, encoded by GLYMA.11G151600 or GLYMA.09G015600 or GLYMA.02G171800 or GLYMA.05G100400 or GLYMA.17G166000 or GLYMA.20G047100 or GLYMA.04G177500 or GLYMA.15G121400 or GLYMA.11G197200.
- DELTA3-ISOPENTENYL-PP_p <-> dimethylallyl diphosphate in the plastid. IPPISOM-RXN, encoded by GLYMA.13G072500 or GLYMA.09G250200 or GLYMA.18G242300.
- H+ + NADH + 1-hydroxy-2-methyl-2-(E)-butenyl 4-diphosphate -> NAD+ + H2O + DELTA3-ISOPENTENYL-PP_p in the plastid. ISPH2-RXN, encoded by GLYMA.12G046000 or GLYMA.11G120900.
- NADPH + H+ + 1-hydroxy-2-methyl-2-(E)-butenyl 4-diphosphate -> NADP + H2O + dimethylallyl diphosphate in the plastid. RXN0-884, encoded by GLYMA.12G046000 or GLYMA.11G120900.
- H+ + NADH + 1-hydroxy-2-methyl-2-(E)-butenyl 4-diphosphate -> NAD+ + H2O + dimethylallyl diphosphate in the plastid. RXN0-884, encoded by GLYMA.12G046000 or GLYMA.11G120900.
- phosphate + ATP + Pyruvate -> H+ + AMP + phosphoenolpyruvate + diphosphate in the plastid. PYRUVATEORTHOPHOSPHATE-DIKINASE-RXN, encoded by GLYMA.17G020600 or GLYMA.07G253700 or GLYMA.06G252400.
- phosphoenolpyruvate + shikimate 3-phosphate -> phosphate + 5-enolpyruvyl-shikimate 3-phosphate in the plastid. 2.5.1.19-RXN, encoded by GLYMA.03G027400 or GLYMA.01G139600.
- 5-enolpyruvyl-shikimate 3-phosphate -> phosphate + chorismate in the plastid. CHORISMATE-SYNTHASE-RXN, encoded by GLYMA.10G211400 or GLYMA.20G179500.
- L-glutamine + chorismate -> L-glutamate + 4-amino-4-deoxychorismate in the plastid. PABASYN-RXN, encoded by GLYMA.10G211600 or GLYMA.20G179400.
- 4-amino-4-deoxychorismate -> H+ + Pyruvate + P-AMINO-BENZOATE_p in the plastid. ADCLY-RXN, encoded by GLYMA.04G081000 or GLYMA.06G082700 or GLYMA.12G226400 or GLYMA.13G274400 or GLYMA.17G190800.
- H+ + Pyruvate + Enzyme-N6-lipoyl-L-lysine_p -> CARBON-DIOXIDE_p + Enzyme-N6-S-acetyldihydrolipoyl-L-lysine_p in the plastid. RXN0_1134_p, no gene assigned.
- acetyl-CoA + Enzyme-N6-dihydrolipoyl-L-lysine_p <-> CoA + Enzyme-N6-S-acetyldihydrolipoyl-L-lysine_p in the plastid. RXN0_1133_p, no gene assigned.
- 2-phospho-D-glycerate <-> H2O + phosphoenolpyruvate in the plastid. 2PGADEHYDRAT-RXN, encoded by GLYMA.15G235300 or GLYMA.19G068500 or GLYMA.04G157000 or GLYMA.03G190500 or GLYMA.19G190900 or GLYMA.02G304200 or GLYMA.15G207600 or GLYMA.04G144300 or GLYMA.14G009600 or GLYMA.04G173400 or GLYMA.09G153900 or GLYMA.06G208200 or GLYMA.16G204600.
- H2O + phosphoenolpyruvate + D-erythrose 4-phosphate -> phosphate + 3-deoxy-D-arabino-heptulosonate-7-phosphate in the plastid. DAHPSYN-RXN, encoded by GLYMA.06G101700 or GLYMA.14G176600 or GLYMA.02G208400 or GLYMA.15G054700.
- 3-deoxy-D-arabino-heptulosonate-7-phosphate -> phosphate + 3-dehydroquinate in the plastid. 3-DEHYDROQUINATE-SYNTHASE-RXN, encoded by GLYMA.01G164300 or GLYMA.11G078700.
- 3-dehydroquinate -> H2O + 3-dehydroshikimate in the plastid. 3-DEHYDROQUINATE-DEHYDRATASE-RXN, encoded by GLYMA.03G242400 or GLYMA.19G239800 or GLYMA.20G230300 or GLYMA.01G082200 or GLYMA.08G264000.
- NADPH + H+ + 3-dehydroshikimate -> NADP + shikimate in the plastid. SHIKIMATE-5-DEHYDROGENASE-RXN, encoded by GLYMA.19G239800 or GLYMA.20G230300 or GLYMA.03G242400 or GLYMA.01G082200 or GLYMA.08G264000.
- ATP + shikimate -> H+ + shikimate 3-phosphate + ADP in the plastid. SHIKIMATE-KINASE-RXN, encoded by GLYMA.18G121700 or GLYMA.06G146600 or GLYMA.04G219200 or GLYMA.08G141500 or GLYMA.05G183700 or GLYMA.04G219300.
- H+ + phosphoenolpyruvate + ADP -> ATP + Pyruvate in the plastid. PEPDEPHOS-RXN, encoded by GLYMA.10G227800 or GLYMA.20G189300 or GLYMA.10G141600 or GLYMA.20G136200 or GLYMA.12G072800 or GLYMA.10G201100 or GLYMA.08G226500 or GLYMA.07G224800 or GLYMA.10G065000 or GLYMA.02G165300 or GLYMA.10G178900 or GLYMA.13G061000 or GLYMA.16G152300 or GLYMA.02G071000 or GLYMA.13G149800 or GLYMA.05G000700 or GLYMA.16G173100 or GLYMA.01G200200 or GLYMA.20G211200 or GLYMA.02G071100 or GLYMA.10G255100 or GLYMA.09G126300 or GLYMA.20G164500 or GLYMA.03G189700 or GLYMA.20G024800 or GLYMA.19G000700 or GLYMA.02G165000 or GLYMA.19G190100 or GLYMA.11G041900 or GLYMA.05G095000 or GLYMA.05G098000.
- L-Serine + indole -> H2O + L-Tryptophan in the plastid. RXN0-2382, encoded by GLYMA.19G042400 or GLYMA.08G312300 or GLYMA.13G049500 or GLYMA.18G102800 or GLYMA.11G003500 or GLYMA.19G160800 or GLYMA.03G158400 or GLYMA.09G101000.
- acetyl-CoA + L-Serine -> CoA + O-acetyl-L-serine in the plastid. SERINE-O-ACETTRAN-RXN, encoded by GLYMA.02G299100 or GLYMA.02G042000 or GLYMA.16G027700 or GLYMA.16G118800 or GLYMA.17G208800 or GLYMA.11G084100 or GLYMA.18G188200 or GLYMA.07G058800 or GLYMA.01G160000 or GLYMA.18G080000 or GLYMA.14G014700 or GLYMA.08G327400.
- ATP + 3-phospho-D-glycerate <-> 1,3-bisphospho-D-glycerate + ADP in the plastid. PHOSGLYPHOS-RXN, encoded by GLYMA.15G262100 or GLYMA.13G045400 or GLYMA.08G165500 or GLYMA.19G049700 or GLYMA.08G165400 or GLYMA.15G261900.
- NADPH + H+ + 1,3-bisphospho-D-glycerate -> NADP + D-glyceraldehyde 3-phosphate + phosphate in the plastid. 1.2.1.13-RXN, encoded by GLYMA.16G044900 or GLYMA.19G106800 or GLYMA.16G150200 or GLYMA.02G068800 or GLYMA.04G015900 or GLYMA.12G161000 or GLYMA.06G015900 or GLYMA.01G051800.
- D-glyceraldehyde 3-phosphate + D-sedoheptulose 7-phosphate <-> D-xylulose 5-phosphate + D-ribose 5-phosphate in the plastid. 1TRANSKETO-RXN, encoded by GLYMA.10G293500 or GLYMA.20G243500 or GLYMA.11G118700 or GLYMA.01G120200 or GLYMA.03G027500.
- D-ribose 5-phosphate + ATP -> H+ + AMP + 5-phospho-alpha;-D-ribose 1-diphosphate in the plastid. PRPPSYN-RXN, encoded by GLYMA.01G026800 or GLYMA.17G153200 or GLYMA.18G107000 or GLYMA.05G070500 or GLYMA.02G038000 or GLYMA.07G122000 or GLYMA.03G100800 or GLYMA.08G309300.
- D-ribose 5-phosphate <-> D-ribulose 5-phosphate in the plastid. RIB5PISOM-RXN, encoded by GLYMA.09G030500 or GLYMA.15G136200 or GLYMA.19G243000 or GLYMA.20G125200 or GLYMA.08G214700 or GLYMA.10G265400 or GLYMA.03G246300 or GLYMA.19G243800.
- ATP + D-ribulose 5-phosphate -> H+ + ADP + D-ribulose-1,5-bisphosphate in the plastid. PHOSPHORIBULOKINASE-RXN, encoded by GLYMA.01G010200 or GLYMA.09G210900.
- oxygen + D-ribulose-1,5-bisphosphate -> 2 H+ + 3-phospho-D-glycerate + 2-phosphoglycolate in the plastid. RXN-961, no gene assigned.
- H2O + 2-phosphoglycolate -> phosphate + Glycolate in the plastid. GPH-RXN, encoded by GLYMA.09G247900 or GLYMA.18G244900 or GLYMA.15G121300 or GLYMA.09G015500.
- D-ribulose 5-phosphate <-> D-xylulose 5-phosphate in the plastid. RIBULP3EPIM-RXN, encoded by GLYMA.19G088400 or GLYMA.05G025300 or GLYMA.16G059000 or GLYMA.17G101700.
- D-xylulose 5-phosphate + D-erythrose 4-phosphate <-> D-glyceraldehyde 3-phosphate + beta;-D-fructofuranose 6-phosphate in the plastid. D-Fructose 6-phosphate:D-glyceraldehyde-3-phosphate glycolaldehyde transferase, no gene assigned.
- ATP + beta;-D-fructofuranose 6-phosphate -> H+ + ADP + fructose 1,6-bisphosphate in the plastid. 6PFRUCTPHOS-RXN, encoded by GLYMA.06G243200 or GLYMA.09G161200 or GLYMA.14G073100 or GLYMA.04G030600 or GLYMA.12G016500 or GLYMA.11G108900 or GLYMA.05G224900 or GLYMA.02G040300 or GLYMA.06G088600 or GLYMA.04G086900 or GLYMA.08G280700 or GLYMA.01G005400 or GLYMA.07G126400 or GLYMA.08G199800 or GLYMA.08G031700 or GLYMA.15G020900 or GLYMA.20G195700 or GLYMA.13G353400 or GLYMA.07G014300 or GLYMA.01G024800 or GLYMA.18G145500 or GLYMA.07G269500 or GLYMA.10G194300.
- fructose 1,6-bisphosphate <-> D-glyceraldehyde 3-phosphate + dihydroxyacetone phosphate in the plastid. F16ALDOLASE-RXN, encoded by GLYMA.04G008300 or GLYMA.03G191500 or GLYMA.13G151800 or GLYMA.10G268500 or GLYMA.14G010900 or GLYMA.11G111100 or GLYMA.02G222400 or GLYMA.10G066700 or GLYMA.12G037400 or GLYMA.14G189400 or GLYMA.07G103000 or GLYMA.11G111400 or GLYMA.20G122500 or GLYMA.12G153000 or GLYMA.02G303000.
- dihydroxyacetone phosphate + alpha;-iminosuccinate -> phosphate + 2 H2O + quinolinate in the plastid. QUINOLINATE-SYNTHA-RXN, encoded by GLYMA.17G125100 or GLYMA.05G042400.
- D-erythrose 4-phosphate + dihydroxyacetone phosphate -> D-sedoheptulose-1,7-bisphosphate in the plastid. SEDOBISALDOL-RXN, no gene assigned.
- H2O + D-sedoheptulose-1,7-bisphosphate -> phosphate + D-sedoheptulose 7-phosphate in the plastid. SEDOHEPTULOSE-BISPHOSPHATASE-RXN, encoded by GLYMA.11G227100 or GLYMA.18G030400 or GLYMA.11G226900.
- D-glyceraldehyde 3-phosphate + D-sedoheptulose 7-phosphate <-> D-erythrose 4-phosphate + beta;-D-fructofuranose 6-phosphate in the plastid. TRANSALDOL-RXN, encoded by GLYMA.10G293500 or GLYMA.20G243500 or GLYMA.18G139200 or GLYMA.18G299100 or GLYMA.05G056400 or GLYMA.15G205300 or GLYMA.13G043400 or GLYMA.08G362900 or GLYMA.08G007300 or GLYMA.02G189100 or GLYMA.03G072600 or GLYMA.08G277700 or GLYMA.17G138600 or GLYMA.05G199800.
- beta;-D-glucose 6-phosphate <-> beta;-D-fructofuranose 6-phosphate in the plastid. glucose-6-phosphate isomerase, encoded by GLYMA.06G093100 or GLYMA.02G212600 or GLYMA.04G092400 or GLYMA.14G180500 or GLYMA.06G094300.
- D-glyceraldehyde 3-phosphate <-> dihydroxyacetone phosphate in the plastid. TRIOSEPISOMERIZATION-RXN, encoded by GLYMA.03G185800 or GLYMA.13G146200 or GLYMA.15G038100 or GLYMA.10G059500 or GLYMA.13G336200 or GLYMA.19G186000.
- D-glyceraldehyde 3-phosphate + phosphate + NAD+ <-> H+ + 1,3-bisphospho-D-glycerate + NADH in the plastid. GAPOXNPHOSPHN-RXN, encoded by GLYMA.16G044900 or GLYMA.19G106800 or GLYMA.16G150200 or GLYMA.06G015900 or GLYMA.04G015900 or GLYMA.09G099700 or GLYMA.19G078300 or GLYMA.16G081400 or GLYMA.06G172600 or GLYMA.04G193400 or GLYMA.03G092700 or GLYMA.04G193500 or GLYMA.18G009700 or GLYMA.11G247600 or GLYMA.06G172700 or GLYMA.05G073100.
- H2O + fructose 1,6-bisphosphate -> phosphate + beta;-D-fructofuranose 6-phosphate in the plastid. F16BDEPHOS-RXN, encoded by GLYMA.08G067500 or GLYMA.08G182300 or GLYMA.07G182300 or GLYMA.15G050100 or GLYMA.18G193600 or GLYMA.16G168000 or GLYMA.07G142700 or GLYMA.20G166400 or GLYMA.10G225400.
- H2O + ATP + L-glutamine + N2-formyl-N1-(5-phospho-beta;-D-ribosyl)glycinamide -> H+ + phosphate + ADP + L-glutamate + 2-(formamido)-N1-(5-phospho-beta;-D-ribosyl)acetamidine in the plastid. FGAMSYN-RXN, encoded by GLYMA.11G221100 or GLYMA.18G036300.
- ATP + 2-(formamido)-N1-(5-phospho-beta;-D-ribosyl)acetamidine -> H+ + phosphate + ADP + 5-amino-1-(5-phospho-beta;-D-ribosyl)imidazole in the plastid. AIRS-RXN, encoded by GLYMA.08G001000 or GLYMA.05G192900.
- H2O + L-histidinol-phosphate -> phosphate + histidinol in the plastid. HISTIDPHOS-RXN, encoded by GLYMA.04G009800 or GLYMA.06G009800.
- NAD+ + histidinol -> H+ + NADH + histidinal in the plastid. Histidinol dehydrogenase, encoded by GLYMA.20G022700 or GLYMA.15G131700 or GLYMA.08G081500 or GLYMA.09G025600.
- NAD+ + H2O + histidinal -> 2 H+ + NADH + L-Histidine in the plastid. Histidinal dehydrogenase, encoded by GLYMA.20G022700 or GLYMA.15G131700 or GLYMA.08G081500 or GLYMA.09G025600.
- 2 NAD+ + H2O + histidinol -> 3 H+ + 2 NADH + L-Histidine in the plastid. RXN-8001, encoded by GLYMA.20G022700 or GLYMA.15G131700 or GLYMA.08G081500 or GLYMA.09G025600.
- 2 H+ + oxygen + CoproporphyrinogenIII -> 2 CARBON-DIOXIDE_p + 2 H2O + protoporphyrinogen IX in the plastid. RXN0-1461, encoded by GLYMA.14G003200.
- 3 oxygen + protoporphyrinogen IX -> 3 hydrogen peroxide + protoporphyrin IX in the plastid. PROTOPORGENOXI-RXN, encoded by GLYMA.08G173600 or GLYMA.19G087600 or GLYMA.02G007200 or GLYMA.10G138600.
- H2O + ATP + Mg+2_p + protoporphyrin IX -> 3 H+ + phosphate + ADP + Mg-protoporphyrin in the plastid. RXN1F-20, encoded by GLYMA.13G171800 or GLYMA.19G139300 or GLYMA.11G016000 or GLYMA.13G232500 or GLYMA.01G226700 or GLYMA.03G137000 or GLYMA.15G080200 or GLYMA.10G097800 or GLYMA.01G122900 or GLYMA.07G204300 or GLYMA.20G073800.
- Mg-protoporphyrin + S-adenosyl-L-methionine -> magnesium-protoporphyrin IX 13-monomethyl ester + S-adenosyl-L-homocysteine in the plastid. RXN-Mg-PROTOPORPHYRIN-METHYLESTER-SYN, encoded by GLYMA.13G099200 or GLYMA.05G200500 or GLYMA.08G007900.
- NADPH + H+ + oxygen + magnesium-protoporphyrin IX 13-monomethyl ester -> NADP + H2O + 131-hydroxy-magnesium-protoporphyrin IX 13-monomethyl ester in the plastid. magnesium-protoporphyrin-IX 13-monomethyl ester,NADPH:oxygen monooxygenase, encoded by GLYMA.18G049400 or GLYMA.11G201500 or GLYMA.19G123800 or GLYMA.03G119500.
- NADPH + H+ + oxygen + 131-hydroxy-magnesium-protoporphyrin IX 13-monomethyl ester -> NADP + 2 H2O + 131-oxo-magnesium-protoporphyrin IX 13-monomethyl ester in the plastid. 131-hydroxy-magnesium-protoporphyrin IX 13-monomethyl ester 13-dehydrogenase, encoded by GLYMA.18G049400 or GLYMA.11G201500 or GLYMA.19G123800 or GLYMA.03G119500.
- NADPH + oxygen + 131-oxo-magnesium-protoporphyrin IX 13-monomethyl ester -> NADP + 2 H2O + 2,4-divinyl protochlorophyllide a in the plastid. 131-oxo-magnesium-protoporphyrin IX 13-monomethyl ester dehydrogenase, encoded by GLYMA.18G049400 or GLYMA.11G201500 or GLYMA.19G123800 or GLYMA.03G119500.
- NADPH + H+ + 2,4-divinyl protochlorophyllide a -> NADP + protochlorophyllide a in the plastid. RXN1F-72, no gene assigned.
- NADPH + H+ + protochlorophyllide a -> NADP + chlorophyllide a in the plastid. RXN1F-10, encoded by GLYMA.12G222200 or GLYMA.06G247100 or GLYMA.12G150400.
- NADPH + 2 H+ + oxygen + chlorophyllide a -> NADP + H2O + 71-hydroxychlorophyllide a in the plastid. chlorophyllide-a monooxygenase, encoded by GLYMA.15G215900 or GLYMA.04G249400 or GLYMA.06G113500 or GLYMA.13G078400 or GLYMA.14G150600.
- NADPH + H+ + oxygen + 71-hydroxychlorophyllide a -> NADP + 2 H2O + chlorophyllide b in the plastid. 71-hydroxychlorophyllide a monooxygenase, encoded by GLYMA.15G215900 or GLYMA.04G249400 or GLYMA.06G113500 or GLYMA.13G078400 or GLYMA.14G150600.
- NAD+ + (S)-malate <-> H+ + NADH + Oxaloacetate in the plastid. MALATE-DEH-RXN, encoded by GLYMA.05G026300 or GLYMA.07G113600 or GLYMA.12G159300 or GLYMA.06G231500 or GLYMA.11G043900 or GLYMA.13G104800 or GLYMA.07G185400 or GLYMA.02G005500 or GLYMA.08G063800 or GLYMA.10G006500 or GLYMA.17G100600 or GLYMA.01G197700 or GLYMA.01G197700 or GLYMA.17G100600 or GLYMA.10G006500 or GLYMA.08G063800 or GLYMA.02G005500 or GLYMA.07G185400 or GLYMA.13G104800 or GLYMA.11G043900 or GLYMA.06G231500 or GLYMA.12G159300 or GLYMA.07G113600 or GLYMA.05G026300.
- NADPH + H+ + Oxaloacetate -> NADP + (S)-malate in the plastid. MALATE-DEHYDROGENASE-NADP+-RXN, encoded by GLYMA.20G192200 or GLYMA.10G197700.
- NADP + (S)-malate -> NADPH + CARBON-DIOXIDE_p + Pyruvate in the plastid. MALIC-NADP-RXN, encoded by GLYMA.18G124100 or GLYMA.05G227400 or GLYMA.01G008500 or GLYMA.08G201200 or GLYMA.08G034300 or GLYMA.16G077800 or GLYMA.04G086300 or GLYMA.13G354900 or GLYMA.06G087800 or GLYMA.15G204400 or GLYMA.07G015700 or GLYMA.18G261800 or GLYMA.15G241700 or GLYMA.15G019300.
- H+ + Oxaloacetate -> CARBON-DIOXIDE_p + Pyruvate in the plastid. OXALODECARB-RXN, encoded by GLYMA.15G063400 or GLYMA.18G242200 or GLYMA.09G250300 or GLYMA.13G250900.
- H2O + N-acetyl-L-ornithine -> Acetate + L-ornithine in the plastid. ACETYLORNDEACET-RXN, encoded by GLYMA.01G198600 or GLYMA.11G043300.
- acetyl-CoA + ATP + hydrogen carbonate -> H+ + phosphate + ADP + malonyl-CoA in the plastid. ACETYL-COA-CARBOXYLTRANSFER-RXN, encoded by GLYMA.04G104900 or GLYMA.06G263800 or GLYMA.10G109600 or GLYMA.07G137400 or GLYMA.06G105900 or GLYMA.05G221100 or GLYMA.18G196000 or GLYMA.08G027600 or GLYMA.18G195700 or GLYMA.13G057400 or GLYMA.15G248500 or GLYMA.18G195900 or GLYMA.19G028800 or GLYMA.18G265300 or GLYMA.18G243500 or GLYMA.11G233700 or GLYMA.15G010300 or GLYMA.18G023300 or GLYMA.13G363500 or GLYMA.09G248900.
- L-Cysteine + O-phospho-L-homoserine -> phosphate + L-cystathionine in the plastid. CYSPH-RXN, encoded by GLYMA.05G113800 or GLYMA.09G235400 or GLYMA.18G261600.
- ATP + Glycine + 5-phospho-beta;-D-ribosylamine -> H+ + phosphate + ADP + N1-(5-phospho-beta;-D-ribosyl)glycinamide in the plastid. GLYRIBONUCSYN-RXN, encoded by GLYMA.10G156900.
- 10-FORMYL-THF_p + N1-(5-phospho-beta;-D-ribosyl)glycinamide -> H+ + Tetrahydrofolate + N2-formyl-N1-(5-phospho-beta;-D-ribosyl)glycinamide in the plastid. GART-RXN, encoded by GLYMA.16G037200 or GLYMA.19G115900.
- NAD + H2O + salicylaldehyde -> 2 H+ + NADH + salicylate in the cytosol. 1.2.1.65-RXN, no gene assigned.
- salicylate + UDP-alpha;-D-glucose -> H+ + UDP + salicylate 2-O-beta;-D-glucoside in the cytosol. RXN-11658, encoded by GLYMA.13G061400 or GLYMA.08G125600 or GLYMA.07G254900 or GLYMA.02G105100 or GLYMA.02G104900 or GLYMA.02G104700 or GLYMA.02G105300 or GLYMA.11G000500 or GLYMA.02G104800 or GLYMA.02G310200.
- salicylate + UDP-alpha;-D-glucose -> UDP + salicylate beta;-D-glucose ester in the cytosol. RXN-11659, encoded by GLYMA.13G061400 or GLYMA.08G125600 or GLYMA.07G254900 or GLYMA.02G105100 or GLYMA.02G104900 or GLYMA.02G104700 or GLYMA.02G105300 or GLYMA.11G000500 or GLYMA.02G104800 or GLYMA.02G310200.
- salicylate + S-adenosyl-L-methionine -> S-adenosyl-L-homocysteine + 1-O-methylsalicylate in the cytosol. RXN-6723, encoded by GLYMA.16G134500 or GLYMA.16G134000 or GLYMA.16G134400 or GLYMA.09G254100 or GLYMA.02G053900 or GLYMA.02G054200 or GLYMA.16G134600 or GLYMA.18G238800 or GLYMA.16G134700 or GLYMA.01G171600 or GLYMA.16G134100 or GLYMA.06G010700.
- H2O + S-adenosyl-L-homocysteine -> adenosine + HOMO-CYS_c in the cytosol. ADENOSYLHOMOCYSTEINASE-RXN, encoded by GLYMA.05G152000 or GLYMA.11G254700 or GLYMA.20G047200 or GLYMA.08G108800.
- H+ + H2O + adenosine -> ammonium + inosine in the cytosol. ADENODEAMIN-RXN, encoded by GLYMA.15G106200 or GLYMA.13G206500 or GLYMA.17G015300 or GLYMA.07G258900.
- phosphate + inosine -> alpha;-D-ribose-1-phosphate + hypoxanthine in the cytosol. inosine phosphorylase, no gene assigned.
- NAD + H2O + hypoxanthine -> H+ + NADH + xanthine in the cytosol. RXN-7682, encoded by GLYMA.15G034000 or GLYMA.13G340300.
- NAD + H2O + xanthine -> H+ + NADH + Urate in the cytosol. RXN0-901, encoded by GLYMA.15G034000 or GLYMA.13G340300 or GLYMA.09G097400.
- H+ + NADH + oxygen + Urate -> NAD + H2O + 5-hydroxyisourate in the cytosol. RXN-11186, encoded by GLYMA.20G105500.
- H2O + inosine -> D-ribofuranose + hypoxanthine in the cytosol. INOSINE-NUCLEOSIDASE-RXN, encoded by GLYMA.20G000200 or GLYMA.03G193800 or GLYMA.19G193700 or GLYMA.09G285900 or GLYMA.09G138800 or GLYMA.04G126900 or GLYMA.17G021400 or GLYMA.13G213000 or GLYMA.07G253000 or GLYMA.13G212900.
- aldehydo-D-ribose <-> D-ribofuranose in the cytosol. RXN-14882, no gene assigned.
- ATP + adenosine -> H+ + ADP + AMP in the cytosol. ADENOSINE-KINASE-RXN, encoded by GLYMA.08G280800 or GLYMA.U029400 or GLYMA.10G058000 or GLYMA.03G181900 or GLYMA.19G182400 or GLYMA.13G144800.
- H2O + adenosine -> D-ribofuranose + adenine in the cytosol. ADENOSINE-NUCLEOSIDASE-RXN, encoded by GLYMA.03G193800 or GLYMA.19G193700 or GLYMA.09G138800 or GLYMA.04G126900 or GLYMA.17G021400 or GLYMA.13G213000 or GLYMA.07G253000 or GLYMA.13G212900.
- adenine + 5-phospho-alpha;-D-ribose 1-diphosphate -> diphosphate + AMP in the cytosol. ADENPRIBOSYLTRAN-RXN, encoded by GLYMA.06G045500 or GLYMA.05G056500 or GLYMA.04G045000 or GLYMA.11G031200 or GLYMA.17G212100 or GLYMA.17G138800 or GLYMA.06G067200 or GLYMA.14G115700 or GLYMA.14G108000 or GLYMA.01G210800 or GLYMA.04G065800 or GLYMA.14G109700 or GLYMA.09G127800 or GLYMA.14G135200.
- phosphate + adenosine -> adenine + alpha;-D-ribose-1-phosphate in the cytosol. adenosine phosphorylase, no gene assigned.
- HOMO-CYS_c + N5-methyl--tetrahydropteroyl tri-L-glutamate -> L-Methionine + tetrahydropteroyl tri-L-glutamate in the cytosol. HOMOCYSMET-RXN, encoded by GLYMA.19G114500 or GLYMA.17G188100 or GLYMA.17G183900 or GLYMA.20G055900 or GLYMA.17G184900 or GLYMA.16G038300 or GLYMA.13G028400 or GLYMA.17G188000 or GLYMA.04G149000 or GLYMA.17G178900 or GLYMA.05G090100.
- H+ + ATP + L-Methionine + MET-tRNAs_c -> diphosphate + AMP + L-methionyl-tRNAmet in the cytosol. METHIONINE--TRNA-LIGASE-RXN, encoded by GLYMA.06G142400 or GLYMA.04G222900 or GLYMA.12G018400 or GLYMA.20G099600 or GLYMA.13G000200 or GLYMA.10G289600 or GLYMA.12G018300.
- L-methionyl-tRNAmet + Protein-polymerisation-cost_c + Protein-processing-cost_c + Protein-tranlocation-cost_c -> MET-tRNAs_c in the cytosol. pMET_biomass, no gene assigned.
- H2O + L-Methionine -> 2-oxobutanoate + ammonium + methanethiol in the cytosol. METHIONINE-GAMMA-LYASE-RXN, encoded by GLYMA.10G172700 or GLYMA.02G087900 or GLYMA.13G001200 or GLYMA.12G147900 or GLYMA.06G253600.
- S-adenosyl-L-methionine + L-Methionine -> S-adenosyl-L-homocysteine + S-methyl-L-methionine in the cytosol. METHIONINE-S-METHYLTRANSFERASE-RXN, encoded by GLYMA.12G000300 or GLYMA.08G035500 or GLYMA.16G000200 or GLYMA.12G163700.
- H2O + S-adenosyl-L-homocysteine -> adenine + S-ribosyl-L-homocysteine in the cytosol. ADENOSYLHOMOCYSTEINE-NUCLEOSIDASE-RXN, encoded by GLYMA.06G084200 or GLYMA.07G083700 or GLYMA.07G083900 or GLYMA.04G082600.
- H2O + S-adenosyl-L-homocysteine -> ammonium + S-Inosyl-L-homocysteine in the cytosol. S-ADENOSYLHOMOCYSTEINE-DEAMINASE-RXN, encoded by GLYMA.20G249400.
- HOMO-CYS_c + S-methyl-L-methionine -> H+ + 2 L-Methionine in the cytosol. MMUM-RXN, encoded by GLYMA.20G148900 or GLYMA.08G261200 or GLYMA.19G158800.
- indole-3-acetate + ATP + L-Methionine -> H+ + diphosphate + AMP + indole-3-acetyl-methionine in the cytosol. RXN-10431, encoded by GLYMA.02G154600 or GLYMA.17G165500 or GLYMA.10G019700 or GLYMA.05G101300 or GLYMA.17G165300 or GLYMA.02G125600 or GLYMA.11G051600 or GLYMA.01G190600 or GLYMA.12G103500 or GLYMA.06G301000 or GLYMA.06G260800 or GLYMA.13G304000 or GLYMA.12G197800 or GLYMA.12G141000 or GLYMA.13G284600 or GLYMA.12G216700.
- L-Methionine -> H+ + methanethiol + (2Z)-2-aminobut-2-enoate in the cytosol. RXN-14301, encoded by GLYMA.10G172700 or GLYMA.02G087900 or GLYMA.13G001200 or GLYMA.12G147900 or GLYMA.06G253600.
- (2Z)-2-aminobut-2-enoate -> 2-iminobutanoate in the cytosol. RXN-15121, no gene assigned.
- H+ + H2O + 2-iminobutanoate -> 2-oxobutanoate + ammonium in the cytosol. RXN-15123, no gene assigned.
- L-Methionine + indole-3-pyruvate -> CPD-479_c + L-Tryptophan in the cytosol. RXN-14685, encoded by GLYMA.15G012300 or GLYMA.13G361500.
- L-Methionine + 2-oxoglutaramate <-> L-glutamine + CPD-479_c in the cytosol. RXN-15650, encoded by GLYMA.06G110900 or GLYMA.04G251800 or GLYMA.02G014800 or GLYMA.06G111000 or GLYMA.10G015400.
- H2O + ATP + L-aspartyl-tRNAasn + L-glutamine -> H+ + L-glutamate + phosphate + ADP + L-asparaginyl-tRNAasn in the cytosol. 6.3.5.6-RXN, encoded by GLYMA.05G199000 or GLYMA.08G106000 or GLYMA.05G149500 or GLYMA.08G006300 or GLYMA.20G042500 or GLYMA.10G214200 or GLYMA.20G177400 or GLYMA.08G106200 or GLYMA.05G240000 or GLYMA.08G047100.
- H2O + L-asparaginyl-tRNAasn -> 2 H+ + L-Asparagine + ASN-tRNAs_c in the cytosol. L-asparaginyl-tRNAasn hydrolase, no gene assigned.
- H2O + L-Asparagine -> L-aspartate + ammonium in the cytosol. ASPARAGHYD-RXN, encoded by GLYMA.11G180900 or GLYMA.12G092300 or GLYMA.04G042100 or GLYMA.17G238200 or GLYMA.06G043000 or GLYMA.14G086300 or GLYMA.03G096900.
- ATP + L-aspartate + L-citrulline -> H+ + diphosphate + AMP + L-arginino-succinate in the cytosol. ARGSUCCINSYN-RXN, encoded by GLYMA.05G046900 or GLYMA.17G128600 or GLYMA.05G046700 or GLYMA.05G236000 or GLYMA.08G043400 or GLYMA.06G171600.
- L-arginino-succinate -> L-arginine + fumarate in the cytosol. ARGSUCCINLYA-RXN, encoded by GLYMA.04G094600 or GLYMA.06G096700.
- H+ + L-arginine -> CO2 + agmatine in the cytosol. ARGDECARBOX-RXN, encoded by GLYMA.04G007700 or GLYMA.06G007500 or GLYMA.12G049000.
- H2O + agmatine -> urea + putrescine in the cytosol. AGMATIN-RXN, no gene assigned.
- oxygen + H2O + putrescine -> hydrogen peroxide + ammonium + 4-aminobutanal in the cytosol. PUTRESCINE-OXIDASE-RXN, encoded by GLYMA.17G019300 or GLYMA.20G145200 or GLYMA.20G145300.
- NAD + H2O + 4-aminobutanal -> 2 H+ + NADH + 4-AMINO-BUTYRATE_c in the cytosol. AMINOBUTDEHYDROG-RXN, encoded by GLYMA.11G174600 or GLYMA.06G186300 or GLYMA.05G033500.
- 4-aminobutanal <-> H2O + 1-pyrroline in the cytosol. RXN-6423, no gene assigned.
- putrescine + S-adenosyl 3-(methylthio)propylamine -> H+ + spermidine + S-methyl-5'-thioadenosine in the cytosol. SPERMIDINESYN-RXN, encoded by GLYMA.17G085800 or GLYMA.17G207500 or GLYMA.08G288100 or GLYMA.17G225500 or GLYMA.05G034900 or GLYMA.06G184100 or GLYMA.18G137100 or GLYMA.04G180500 or GLYMA.02G033900 or GLYMA.17G091100 or GLYMA.05G036300 or GLYMA.17G092400 or GLYMA.06G126700 or GLYMA.01G031700 or GLYMA.04G237300 or GLYMA.14G099200.
- H2O + S-methyl-5'-thioadenosine -> S-methyl-5-thio-D-ribose + adenine in the cytosol. METHYLTHIOADENOSINE-NUCLEOSIDASE-RXN, encoded by GLYMA.06G084200 or GLYMA.07G083700 or GLYMA.07G083900 or GLYMA.04G082600 or GLYMA.04G006000 or GLYMA.04G005900 or GLYMA.06G005600 or GLYMA.06G005700.
- ATP + S-methyl-5-thio-D-ribose -> H+ + ADP + S-methyl-5-thio-alpha;-D-ribose 1-phosphate in the cytosol. 5-METHYLTHIORIBOSE-KINASE-RXN, encoded by GLYMA.10G261300 or GLYMA.20G129700 or GLYMA.01G244200.
- S-methyl-5-thio-alpha;-D-ribose 1-phosphate -> 5-methylthioribulose 1-phosphate in the cytosol. 5.3.1.23-RXN, encoded by GLYMA.15G178600 or GLYMA.09G070700.
- 5-methylthioribulose 1-phosphate -> H2O + 5-(methylthio)-2,3-dioxopentyl 1-phosphate in the cytosol. R145-RXN, encoded by GLYMA.13G276000 or GLYMA.06G240100 or GLYMA.12G225300 or GLYMA.12G153200 or GLYMA.02G024900.
- H2O + 5-(methylthio)-2,3-dioxopentyl 1-phosphate -> H+ + phosphate + 1,2-dihydroxy-5-(methylthio)pent-1-en-3-one in the cytosol. 3.1.3.77-RXN, encoded by GLYMA.12G153200 or GLYMA.06G240100 or GLYMA.12G225300 or GLYMA.13G276000.
- oxygen + 1,2-dihydroxy-5-(methylthio)pent-1-en-3-one -> H+ + Formate + carbon monoxide + 3-(methylthio)propanoate in the cytosol. R146-RXN, encoded by GLYMA.20G150200 or GLYMA.10G244100.
- oxygen + 1,2-dihydroxy-5-(methylthio)pent-1-en-3-one -> H+ + Formate + CPD-479_c in the cytosol. R147-RXN, encoded by GLYMA.20G150100 or GLYMA.07G116400 or GLYMA.10G244300 or GLYMA.20G150200 or GLYMA.10G244100.
- 5-(methylthio)-2,3-dioxopentyl 1-phosphate -> H+ + 2-hydroxy-5-(methylthio)-3-oxopent-1-enyl 1-phosphate in the cytosol. R82-RXN, encoded by GLYMA.12G153200 or GLYMA.06G240100 or GLYMA.12G225300 or GLYMA.13G276000.
- H2O + 2-hydroxy-5-(methylthio)-3-oxopent-1-enyl 1-phosphate -> phosphate + 1,2-dihydroxy-5-(methylthio)pent-1-en-3-one in the cytosol. R83-RXN, encoded by GLYMA.12G153200 or GLYMA.06G240100 or GLYMA.12G225300 or GLYMA.13G276000.
- H+ + H2O + S-methyl-5'-thioadenosine -> ammonium + S-methyl-5'-thioinosine in the cytosol. RXN-10035, encoded by GLYMA.20G249400.
- oxygen + H2O + spermidine -> hydrogen peroxide + 4-aminobutanal + propane-1,3-diamine in the cytosol. RXN-10747, no gene assigned.
- oxygen + H2O + propane-1,3-diamine -> hydrogen peroxide + 3-aminopropanal + ammonium in the cytosol. RXN-6381, no gene assigned.
- NADP+ + H2O + 3-aminopropanal -> 2 H+ + NADPH + beta;-alanine in the cytosol. RXN-6382, no gene assigned.
- beta;-alanine + ATP + L-GAMMA-GLUTAMYLCYSTEINE_c -> H+ + phosphate + ADP + homoglutathione in the cytosol. HOMOGLUTATHIONE-SYNTHASE-RXN, encoded by GLYMA.03G240600.
- GSH + homoglutathione -> Glycine + gamma;-Glu-Cys-gamma;-Glu-Cys-beta;-Ala in the cytosol. RXN-12529, encoded by GLYMA.03G165000 or GLYMA.19G166400 or G-14597.
- ATP + Glycine + L-GAMMA-GLUTAMYLCYSTEINE_c -> H+ + GSH + phosphate + ADP in the cytosol. GLUTATHIONE-SYN-RXN, encoded by GLYMA.19G237900 or GLYMA.19G237800 or GLYMA.19G237700 or GLYMA.03G240600.
- NAD + formaldehyde + GSH -> H+ + NADH + S-formylglutathione in the cytosol. Formaldehyde dehydrogenase (glutathione), encoded by GLYMA.10G041000 or GLYMA.03G168700 or GLYMA.19G170100.
- H2O + S-formylglutathione -> H+ + Formate + GSH in the cytosol. S-FORMYLGLUTATHIONE-HYDROLASE-RXN, encoded by GLYMA.10G106900 or GLYMA.02G186700.
- 2 GSH + L-dehydro-ascorbate -> H+ + glutathione disulfide + L-ascorbate in the cytosol. 1.8.5.1-RXN, encoded by GLYMA.18G040100 or GLYMA.11G216400 or GLYMA.20G240300 or GLYMA.14G096700 or GLYMA.09G280900 or GLYMA.06G052600 or GLYMA.15G010700 or GLYMA.04G051900 or GLYMA.02G263800 or GLYMA.08G209900 or GLYMA.17G227700 or GLYMA.14G057300 or GLYMA.13G363100 or GLYMA.07G032600 or GLYMA.03G056300 or GLYMA.10G291100.
- H+ + oxygen + L-ascorbate + 1-aminocyclopropane-1-carboxylate -> CO2 + 2 H2O + L-dehydro-ascorbate + ethylene + hydrogen cyanide in the cytosol. ETHYL-RXN, encoded by GLYMA.11G035300 or GLYMA.09G107100 or GLYMA.11G035700 or GLYMA.17G144300 or GLYMA.05G112800 or GLYMA.08G029200 or GLYMA.14G049200 or GLYMA.05G062400 or GLYMA.04G170500 or GLYMA.02G268200 or GLYMA.06G117200 or GLYMA.17G009800 or GLYMA.16G077900 or GLYMA.07G129000 or GLYMA.14G049500 or GLYMA.04G245900 or GLYMA.14G048900 or GLYMA.08G050400 or GLYMA.15G112700 or GLYMA.02G268400 or GLYMA.09G008400 or GLYMA.02G268000 or GLYMA.14G049000 or GLYMA.02G268500 or GLYMA.07G264200 or GLYMA.01G008400 or GLYMA.17G169100 or GLYMA.05G222400.
- L-cysteine + hydrogen cyanide -> H+ + 3-cyano-L-alanine + hydrogen sulfide in the cytosol. L-3-CYANOALANINE-SYNTHASE-RXN, no gene assigned.
- H+ + H2O + 3-cyano-L-alanine -> L-Asparagine in the cytosol. 3-CYANOALANINE-HYDRATASE-RXN, encoded by GLYMA.11G180900 or GLYMA.12G092300.
- H+ + ATP + L-Asparagine + ASN-tRNAs_c -> diphosphate + AMP + L-asparaginyl-tRNAasn in the cytosol. ASPARAGINE__TRNA_LIGASE_RXN_c, encoded by GLYMA.09G110400 or GLYMA.05G224000 or GLYMA.17G142000 or GLYMA.08G031100 or GLYMA.16G083800 or GLYMA.05G059500 or GLYMA.03G089300.
- L-asparaginyl-tRNAasn + Protein-polymerisation-cost_c + Protein-processing-cost_c + Protein-tranlocation-cost_c -> ASN-tRNAs_c in the cytosol. pASN_biomass, no gene assigned.
- H+ + 2 H2O + 3-cyano-L-alanine -> L-aspartate + ammonium in the cytosol. 3.5.5.4-RXN, encoded by GLYMA.11G180900 or GLYMA.12G092300.
- ATP + L-aspartate + ammonium -> H+ + diphosphate + L-Asparagine + AMP in the cytosol. ASNSYNA-RXN, encoded by GLYMA.20G025400 or GLYMA.09G131000 or GLYMA.11G171400 or GLYMA.11G240200 or GLYMA.18G017200 or GLYMA.11G170300 or GLYMA.18G061100 or GLYMA.14G195000 or GLYMA.02G228100.
- H2O + ATP + L-aspartate + L-glutamine -> H+ + L-glutamate + diphosphate + L-Asparagine + AMP in the cytosol. ASNSYNB-RXN, encoded by GLYMA.20G025400 or GLYMA.09G131000 or GLYMA.11G171400 or GLYMA.11G240200 or GLYMA.18G017200 or GLYMA.11G170300 or GLYMA.18G061100 or GLYMA.14G195000 or GLYMA.02G228100.
- 2-oxoglutarate + (S)-3-amino-2-methylpropanoate <-> L-glutamate + (S)-methylmalonate-semialdehyde in the cytosol. 2.6.1.22-RXN, no gene assigned.
- (R)-methylmalonate-semialdehyde <-> (S)-methylmalonate-semialdehyde in the cytosol. RXN-14056, no gene assigned.
- 2-oxoglutarate + L-dopa <-> L-glutamate + 3,4-dihydroxyphenylpyruvate in the cytosol. 2.6.1.49-RXN, no gene assigned.
- H+ + NADPH + 3,4-dihydroxyphenylpyruvate -> NADP+ + (R)-3- (3,4-dihydroxyphenyl)lactate in the cytosol. RXN-7632, encoded by GLYMA.07G019900 or GLYMA.15G016100.
- caffeoyl-CoA + (R)-3- (3,4-dihydroxyphenyl)lactate -> CoA + rosmarinate in the cytosol. RXN-7633, encoded by GLYMA.17G206400.
- 2-oxoglutarate + nicotianamine <-> 3''-deamino-3''-oxonicotianamine + L-glutamate in the cytosol. 2.6.1.80-RXN, encoded by GLYMA.13G295000 or GLYMA.12G205900 or GLYMA.13G294900.
- H+ + NADPH + 3''-deamino-3''-oxonicotianamine -> NADP+ + 2'-deoxymugineate in the cytosol. 1.1.1.285-RXN, encoded by GLYMA.09G169800.
- H+ + NADH + 3''-deamino-3''-oxonicotianamine -> NAD + 2'-deoxymugineate in the cytosol. 1.1.1.285-RXN, encoded by GLYMA.09G169800.
- 2-oxoglutarate + L-ALPHA-ALANINE_c <-> pyruvate + L-glutamate in the cytosol. GPT, encoded by GLYMA.02G038100 or GLYMA.01G026700 or GLYMA.16G013900 or GLYMA.07G045900 or GLYMA.01G027400 or GLYMA.02G037600.
- 2-oxoglutarate + L-aspartate <-> L-glutamate + Oxaloacetate in the cytosol. ASPAMINOTRANS-RXN, encoded by GLYMA.08G138800 or GLYMA.11G238300 or GLYMA.11G238200 or GLYMA.05G181000 or GLYMA.18G019100 or GLYMA.18G177700 or GLYMA.06G082400 or GLYMA.03G037700 or GLYMA.17G216000 or GLYMA.04G080700 or GLYMA.14G111800 or GLYMA.01G131100 or GLYMA.06G275700 or GLYMA.16G203600 or GLYMA.09G152700 or GLYMA.12G129700.